One subsystem of Mada85 (Talon-Jost/SynCom), a genome-scale metabolic model of an organism or community that the file does not name: 16 reactions and 9 genes.

reaction | equation | compartment | EC | gene rule | PMID
L-Leucine:2-oxoglutarate aminotransferase | 2-Oxoglutarate + L-Leucine <=> L-Glutamate + 4MOP | cytosol | 2.6.1.42 | gnl_DSMZ_unitig_0_quiver_consensus_943198_944280 | -
L-Valine:2-oxoglutarate aminotransferase | 2-Oxoglutarate + L-Valine <=> L-Glutamate + 3-Methyl-2-oxobutanoate | cytosol | 2.6.1.42 | gnl_DSMZ_unitig_0_quiver_consensus_943198_944280 | -
L-Isoleucine:2-oxoglutarate aminotransferase | 2-Oxoglutarate + L-Isoleucine <=> L-Glutamate + 3MOP | cytosol | 2.6.1.42 | gnl_DSMZ_unitig_0_quiver_consensus_943198_944280 | -
2,3-Dihydroxy-3-methylbutanoate hydro-lyase | 2,3-Dihydroxy-isovalerate => H2O + 3-Methyl-2-oxobutanoate | cytosol | 4.2.1.9 | gnl_DSMZ_unitig_0_quiver_consensus_1554063_1552288 or gnl_DSMZ_unitig_0_quiver_consensus_939975_941807 | -
(R)-2-Methylmalate hydro-lyase | D-Citramalate <=> H2O + Citraconate | cytosol | 4.2.1.35 | gnl_DSMZ_unitig_0_quiver_consensus_960319_961710 and gnl_DSMZ_unitig_0_quiver_consensus_961753_962343 | -
(R)-2,3-Dihydroxy-3-methylbutanoate hydro-lyase | (2R)-2,3-dihydroxy-3-methylbutanoate => H2O + 3-Methyl-2-oxobutanoate | cytosol | 4.2.1.9 | gnl_DSMZ_unitig_0_quiver_consensus_1554063_1552288 or gnl_DSMZ_unitig_0_quiver_consensus_939975_941807 | -
pyruvate:pyruvate acetaldehydetransferase (decarboxylating) | H+ + 2 Pyruvate => CO2 + ALCTT | cytosol | 2.2.1.6, 4.1.3.18 | gnl_DSMZ_unitig_0_quiver_consensus_932292_934139 and gnl_DSMZ_unitig_0_quiver_consensus_934206_934682 | -
2-Acetolactate pyruvate-lyase (carboxylating) | ALCTT + TPP <=> Pyruvate + 2-Hydroxyethyl-ThPP | cytosol | 2.2.1.6, 4.1.3.18 | gnl_DSMZ_unitig_0_quiver_consensus_932292_934139 and gnl_DSMZ_unitig_0_quiver_consensus_934206_934682 | -
pyruvate:thiamin diphosphate acetaldehydetransferase (decarboxylating) | H+ + Pyruvate + TPP => CO2 + 2-Hydroxyethyl-ThPP | cytosol | 1.2.4.1 | gnl_DSMZ_unitig_0_quiver_consensus_2909729_2908749 and gnl_DSMZ_unitig_0_quiver_consensus_932292_934139 and gnl_DSMZ_unitig_0_quiver_consensus_934206_934682 | -
(S)-2-Aceto-2-hydroxybutanoate pyruvate-lyase (carboxylating) | 2-Hydroxyethyl-ThPP + 2-Oxobutyrate <=> TPP + 2-Aceto-2-hydroxybutanoate | cytosol | 2.2.1.6, 4.1.3.18 | gnl_DSMZ_unitig_0_quiver_consensus_932292_934139 and gnl_DSMZ_unitig_0_quiver_consensus_934206_934682 | -
(S)-2-Acetolactate pyruvate-lyase (carboxylating) | TPP + (2S)-2-hydroxy-2-methyl-3-oxobutanoate <=> Pyruvate + 2-Hydroxyethyl-ThPP | cytosol | 2.2.1.6, 4.1.3.18 | gnl_DSMZ_unitig_0_quiver_consensus_932292_934139 and gnl_DSMZ_unitig_0_quiver_consensus_934206_934682 | -
pyruvate:2-oxobutanoate acetaldehydetransferase (decarboxylating) | H+ + Pyruvate + 2-Oxobutyrate => CO2 + 2-Aceto-2-hydroxybutanoate | cytosol | 2.2.1.6, 4.1.3.18 | gnl_DSMZ_unitig_0_quiver_consensus_932292_934139 and gnl_DSMZ_unitig_0_quiver_consensus_934206_934682 | -
ketol-acid reductoisomerase (2-Acetolactate) | H+ + NADPH + 2-Aceto-2-hydroxybutanoate <=> NADP + 2,3-Dihydroxy-3-methylvalerate | cytosol | 1.1.1.86, 1.1.1.89 | gnl_DSMZ_unitig_0_quiver_consensus_934797_935813 | -
(R)-2,3-Dihydroxy-3-methylpentanoate hydro-lyase | 2,3-Dihydroxy-3-methylvalerate => H2O + 3MOP | cytosol | 4.2.1.9 | gnl_DSMZ_unitig_0_quiver_consensus_1554063_1552288 or gnl_DSMZ_unitig_0_quiver_consensus_939975_941807 | -
dihydroxy-acid dehydratase (2,3-dihydroxy-3-methylpentanoate) | 2,3-Dihydroxy-3-methylvalerate => H2O + (R)-2-Oxo-3-methylpentanoate | cytosol | 4.2.1.9 | gnl_DSMZ_unitig_0_quiver_consensus_1554063_1552288 or gnl_DSMZ_unitig_0_quiver_consensus_939975_941807 | -
pyruvate:pyruvate acetaldehydetransferase (decarboxylating) | H+ + 2 Pyruvate => CO2 + (2S)-2-hydroxy-2-methyl-3-oxobutanoate | cytosol | 2.2.1.6, 4.1.3.18 | gnl_DSMZ_unitig_0_quiver_consensus_932292_934139 and gnl_DSMZ_unitig_0_quiver_consensus_934206_934682 | -

Subsystem: L-isoleucine biosynthesis II